TRUNC_070 (petemeng/metagenomics-best-practices): L-arginine biosynthesis IV (archaebacteria)
Organism: an organism or community that the file does not name
5 reactions and 4 genes.

1. hydrogen-carbonate:L-glutamine amido-ligase (ADP-forming, carbamate-phosphorylating) (rxn00414_c0), EC 6.3.5.5
   H2O + 2 ATP + L-Glutamine + H2CO3 => 2 H+ + 2 ADP + Phosphate + Carbamoylphosphate + L-Glutamate  (cytosol)
   Genes: TRUNC_070__k141_45374_31 and TRUNC_070__k141_45374_32

2. Carbamoyl-phosphate:L-ornithine carbamoyltransferase (rxn01019_c0), EC 2.1.3.3
   Carbamoylphosphate + Ornithine => H+ + Phosphate + Citrulline  (cytosol)
   Genes: TRUNC_070__k141_50134_85

3. L-Citrulline:L-aspartate ligase (AMP-forming) (rxn01434_c0), EC 6.3.4.5
   ATP + L-Aspartate + Citrulline => 2 H+ + AMP + PPi + L-Argininosuccinate  (cytosol)
   Genes: TRUNC_070__k141_50134_86

4. 2-(Nomega-L-arginino)succinate arginine-lyase (fumarate-forming) (rxn00802_c0), EC 4.3.2.1
   L-Argininosuccinate <=> Fumarate + L-Arginine  (cytosol)

5. rxn07456 (rxn07456_c0), EC 6.3.5.5
   NH3 + 2 ATP + H2CO3 => 2 H+ + 2 ADP + Phosphate + Carbamoylphosphate  (cytosol)
   Genes: TRUNC_070__k141_45374_31 and TRUNC_070__k141_45374_32

Genes: TRUNC_070__k141_45374_31, TRUNC_070__k141_45374_32, TRUNC_070__k141_50134_85, TRUNC_070__k141_50134_86